Fatty acid metabolism in an organism or community that the file does not name (part 7 of 7)
Subsystem of iPiccel952 (pnnl/p_celeri_GEM), a genome-scale metabolic model of an organism or community that the file does not name. It holds 1700 reactions and 59 genes.

- 2 Reduced ferredoxin + 2 H+ + O2 + triacontanac → ac3019Z + 2 Oxidized ferredoxin + 2 H2O in the cytosol. DESATAC3019Z[c], no gene assigned.
- ATP + CoA + triacontanac → AMP + Diphosphate + tricontcoa in the cytosol. FACOAL300c, no gene assigned.
- arachACP + 4 H+ + Malonyl-[acyl-carrier protein] → acyl carrier protein + CO2 + docosaACP(2OH) + H2O in the cytosol. FACOAL220(2OH)_ACPc, no gene assigned.
- docosaACP(2OH) + H2O → acyl carrier protein + docosac(2OH) in the cytosol. FA220(2OH)ACPHiC, no gene assigned.
- ATP + CoA + docosac(2OH) → AMP + docoscoa(2OH) + Diphosphate in the cytosol. FACOAL220(2OH)c, no gene assigned.
- docosaACP(2OH) + 4 H+ + Malonyl-[acyl-carrier protein] → acyl carrier protein + CO2 + H2O + ttcosaACP(2OH) in the cytosol. FACOAL240(2OH)_ACPc, no gene assigned.
- H2O + ttcosaACP(2OH) → acyl carrier protein + lgnc(2OH) in the cytosol. FA240(2OH)ACPHiC, no gene assigned.
- ATP + CoA + lgnc(2OH) → AMP + Diphosphate + ttccoa(2OH) in the cytosol. FACOAL240(2OH)c, no gene assigned.
- 4 H+ + Malonyl-[acyl-carrier protein] + nonaACP → acyl carrier protein + CO2 + H2O + undecaACP in the cytosol. FACOAL110_ACPc, no gene assigned.
- H2O + undecaACP → acyl carrier protein + undecac in the cytosol. FA110ACPHiC, no gene assigned.
- 2 Reduced ferredoxin + 2 H+ + O2 + undecac → ac1113Z + 2 Oxidized ferredoxin + 2 H2O in the cytosol. DESATAC1113Z[c], no gene assigned.
- 2 Reduced ferredoxin + 2 H+ + O2 + undecac → ac1116Z + 2 Oxidized ferredoxin + 2 H2O in the cytosol. DESATAC1116Z[c], no gene assigned.
- ac1116Z + 2 Reduced ferredoxin + 2 H+ + O2 → ac1123Z6Z + 2 Oxidized ferredoxin + 2 H2O in the cytosol. DESATAC1123Z6Z[c], no gene assigned.
- 2 Reduced ferredoxin + 2 H+ + O2 + undecac → ac1119Z + 2 Oxidized ferredoxin + 2 H2O in the cytosol. DESATAC1119Z[c], no gene assigned.
- ac1119Z + 2 Reduced ferredoxin + 2 H+ + O2 → ac1126Z9Z + 2 Oxidized ferredoxin + 2 H2O in the cytosol. DESATAC1126Z9Z[c], no gene assigned.
- ac1126Z9Z + 2 Reduced ferredoxin + 2 H+ + O2 → ac1133Z6Z9Z + 2 Oxidized ferredoxin + 2 H2O in the cytosol. DESATAC1133Z6Z9Z[c], no gene assigned.
- ATP + CoA + undecac → AMP + Diphosphate + undeccoa in the cytosol. FACOAL110c, no gene assigned.
- 4 H+ + Malonyl-[acyl-carrier protein] + undecaACP → acyl carrier protein + CO2 + H2O + tridecaACP in the cytosol. FACOAL130_ACPc, no gene assigned.
- H2O + tridecaACP → acyl carrier protein + tridcac in the cytosol. FA130ACPHiC, no gene assigned.
- ATP + CoA + tridcac → AMP + Diphosphate + tridccoa in the cytosol. FACOAL130c, no gene assigned.
- 4 H+ + Malonyl-[acyl-carrier protein] + tridecaACP → acyl carrier protein + CO2 + H2O + pentadecaACP in the cytosol. FACOAL150_ACPc, no gene assigned.
- H2O + pentadecaACP → acyl carrier protein + ptdca in the cytosol. FA150ACPHiC, no gene assigned.
- ATP + CoA + ptdca → AMP + Diphosphate + ptdcacoa in the cytosol. FACOAL150c, no gene assigned.
- 4 H+ + Malonyl-[acyl-carrier protein] + pentadecaACP → acyl carrier protein + CO2 + H2O + heptadecaACP in the cytosol. FACOAL170_ACPc, no gene assigned.
- H2O + heptadecaACP → acyl carrier protein + hpdca in the cytosol. FA170ACPHiC, no gene assigned.
- 2 Reduced ferredoxin + 2 H+ + hpdca + O2 → ac1716Z + 2 Oxidized ferredoxin + 2 H2O in the cytosol. DESATAC1716Z[c], no gene assigned.
- 2 Reduced ferredoxin + 2 H+ + hpdca + O2 → ac1719Z + 2 Oxidized ferredoxin + 2 H2O in the cytosol. DESATAC1719Z[c], no gene assigned.
- ATP + CoA + hpdca → AMP + hpdcacoa + Diphosphate in the cytosol. FACOAL170c, no gene assigned.
- 4 H+ + heptadecaACP + Malonyl-[acyl-carrier protein] → acyl carrier protein + CO2 + H2O + nonadecaACP in the cytosol. FACOAL190_ACPc, no gene assigned.
- H2O + nonadecaACP → acyl carrier protein + nondca in the cytosol. FA190ACPHiC, no gene assigned.
- 2 Reduced ferredoxin + 2 H+ + nondca + O2 → ac1919Z + 2 Oxidized ferredoxin + 2 H2O in the cytosol. DESATAC1919Z[c], no gene assigned.
- ATP + CoA + nondca → AMP + nondcoa + Diphosphate in the cytosol. FACOAL190c, no gene assigned.
- 4 H+ + Malonyl-[acyl-carrier protein] + nonadecaACP → acyl carrier protein + CO2 + H2O + henecosaACP in the cytosol. FACOAL210_ACPc, no gene assigned.
- H2O + henecosaACP → acyl carrier protein + heneca in the cytosol. FA210ACPHiC, no gene assigned.
- 2 Reduced ferredoxin + 2 H+ + heneca + O2 → ac21112Z + 2 Oxidized ferredoxin + 2 H2O in the cytosol. DESATAC21112Z[c], no gene assigned.
- 2 Reduced ferredoxin + 2 H+ + heneca + O2 → ac2119Z + 2 Oxidized ferredoxin + 2 H2O in the cytosol. DESATAC2119Z[c], no gene assigned.
- ATP + CoA + heneca → AMP + henecoa + Diphosphate in the cytosol. FACOAL210c, no gene assigned.
- 4 H+ + henecosaACP + Malonyl-[acyl-carrier protein] → acyl carrier protein + CO2 + H2O + tricosaACP in the cytosol. FACOAL230_ACPc, no gene assigned.
- H2O + tricosaACP → acyl carrier protein + tricosac in the cytosol. FA230ACPHiC, no gene assigned.
- ATP + CoA + tricosac → AMP + Diphosphate + tricoscoa in the cytosol. FACOAL230c, no gene assigned.
- 4 H+ + Malonyl-[acyl-carrier protein] + tricosaACP → acyl carrier protein + CO2 + H2O + pentacosaACP in the cytosol. FACOAL250_ACPc, no gene assigned.
- H2O + pentacosaACP → acyl carrier protein + pentacosac in the cytosol. FA250ACPHiC, no gene assigned.
- 2 Reduced ferredoxin + 2 H+ + O2 + pentacosac → ac2519Z + 2 Oxidized ferredoxin + 2 H2O in the cytosol. DESATAC2519Z[c], no gene assigned.
- ATP + CoA + pentacosac → AMP + pentacoscoa + Diphosphate in the cytosol. FACOAL250c, no gene assigned.
- 4 H+ + Malonyl-[acyl-carrier protein] + pentacosaACP → acyl carrier protein + CO2 + H2O + heptacosaACP in the cytosol. FACOAL270_ACPc, no gene assigned.
- H2O + heptacosaACP → acyl carrier protein + heptacosac in the cytosol. FA270ACPHiC, no gene assigned.
- ATP + CoA + heptacosac → AMP + heptcoscoa + Diphosphate in the cytosol. FACOAL270c, no gene assigned.
- 4 H+ + heptacosaACP + Malonyl-[acyl-carrier protein] → acyl carrier protein + CO2 + H2O + nonacosaACP in the cytosol. FACOAL290_ACPc, no gene assigned.
- H2O + nonacosaACP → acyl carrier protein + nonacosac in the cytosol. FA290ACPHiC, no gene assigned.
- 2 Reduced ferredoxin + 2 H+ + nonacosac + O2 → ac2919Z + 2 Oxidized ferredoxin + 2 H2O in the cytosol. DESATAC2919Z[c], no gene assigned.
- ATP + CoA + nonacosac → AMP + nonacoscoa + Diphosphate in the cytosol. FACOAL290c, no gene assigned.
- 4 H+ + henecosaACP + Malonyl-[acyl-carrier protein] → acyl carrier protein + CO2 + H2O + tricosaACP(2OH) in the cytosol. FACOAL230(2OH)_ACPc, no gene assigned.
- H2O + tricosaACP(2OH) → acyl carrier protein + tricosac(2OH) in the cytosol. FA230(2OH)ACPHiC, no gene assigned.
- ATP + CoA + tricosac(2OH) → AMP + Diphosphate + tricoscoa(2OH) in the cytosol. FACOAL230(2OH)c, no gene assigned.
- 4 H+ + Malonyl-[acyl-carrier protein] + tricosaACP(2OH) → acyl carrier protein + CO2 + H2O + pentacosaACP(2OH) in the cytosol. FACOAL250(2OH)_ACPc, no gene assigned.
- H2O + pentacosaACP(2OH) → acyl carrier protein + pentacosac(2OH) in the cytosol. FA250(2OH)ACPHiC, no gene assigned.
- ATP + CoA + pentacosac(2OH) + 5 H+ → AMP + pentacoscoa(2OH) + Diphosphate in the cytosol. FACOAL250(2OH)c, no gene assigned.
- 4 H+ + Malonyl-[acyl-carrier protein] + Propanoyl-CoA → CO2 + CoA + H2O + pentaACP in the cytosol. FACOAL50_ACPc, no gene assigned.
- 4 H+ + Malonyl-[acyl-carrier protein] + pentaACP → acyl carrier protein + CO2 + H2O + heptaACP in the cytosol. FACOAL70_ACPc, no gene assigned.
- 4 H+ + heptaACP + Malonyl-[acyl-carrier protein] → acyl carrier protein + CO2 + H2O + nonaACP in the cytosol. FACOAL90_ACPc, no gene assigned.
- H2O + nonaACP → acyl carrier protein + nonaac in the cytosol. FA90ACPHiC, no gene assigned.
- ATP + CoA + nonaac → AMP + nonacoa + Diphosphate in the cytosol. FACOAL90c, no gene assigned.
- 4 H+ + Hexanoyl-ACP (n-C6:0ACP) + Malonyl-[acyl-carrier protein] → acyl carrier protein + CO2 + H2O + Octanoyl-ACP (n-C8:0ACP) in the cytosol. FACOAL80_ACPc, no gene assigned.
- H2O + Octanoyl-ACP (n-C8:0ACP) → acyl carrier protein + octanoate (n-C8:0) in the cytosol. FA80ACPHiC, no gene assigned.
- 2 Reduced ferredoxin + 2 H+ + O2 + octanoate (n-C8:0) → ac813Z + 2 Oxidized ferredoxin + 2 H2O in the cytosol. DESATAC813Z[c], no gene assigned.
- 2 Reduced ferredoxin + 2 H+ + O2 + octanoate (n-C8:0) → ac819Z + 2 Oxidized ferredoxin + 2 H2O in the cytosol. DESATAC819Z[c], no gene assigned.
- ac819Z [cytosol] ⇌ ac819Z [chloroplast]. AC819Z_TrH, no gene assigned.
- ac819Z + ATP + CoA → acoa819Z + AMP + Diphosphate in the chloroplast. AC819Z_OXIDATION, no gene assigned.
- ATP + CoA + octanoate (n-C8:0) → AMP + Octanoyl-CoA (n-C8:0CoA) + Diphosphate in the cytosol. FACOAL80c, no gene assigned.
- H2O + Hexanoyl-ACP (n-C6:0ACP) → acyl carrier protein + hxa in the cytosol. FA60ACPHiC, no gene assigned.
- ATP + CoA + hxa → AMP + Hexanoyl-CoA (n-C6:0CoA) + Diphosphate in the cytosol. FACOAL60c, no gene assigned.
- FAD + Palmitoyl-CoA (n-C16:0CoA) → FADH2 + trans-Hexadec-2-enoyl-CoA in the peroxisome. Palmitoyl-CoA:oxygen_2-oxidoreductase (EC 1.3.3.6, 1.3.8.7, 1.3.8.8, 1.3.8.9, 1.3.99.-, 1.3.99.3), encoded by GENE4064811 or GENE4067304 or GENE4067030 or GENE4067661 or GENE4067661 or GENE4067304 or GENE4064811 or GENE4067030 or GENE4067492 or GENE4067304 or GENE4064811 or GENE4067030 or GENE4067661 or GENE4067304 or GENE4064811 or GENE4067030 or GENE4067661 or GENE4067030 or GENE4064811 or GENE4067304 or GENE4067661 or GENE4065020. Rhea 30747, 30748; KEGG R01279; MetaNetX MNXR95301.
- H2O + trans-Hexadec-2-enoyl-CoA ⇌ (S)-3-Hydroxyhexadecanoyl-CoA in the peroxisome. (S)-3-Hydroxyhexadecanoyl-CoA_hydro-lyase, no gene assigned.
- (S)-3-Hydroxyhexadecanoyl-CoA + NAD+ ⇌ 3-Oxohexadecanoyl-CoA + NADH in the peroxisome. (S)-3-Hydroxyhexadecanoyl-CoA:NAD_oxidoreductase, no gene assigned.
- 3-Oxohexadecanoyl-CoA + CoA ⇌ Acetyl-CoA + Tetradecanoyl-CoA (n-C14:0CoA) in the peroxisome. myristoyl-CoA:acetylCoA_C-myristoyltransferase (EC 2.3.1.155, 2.3.1.16, 2.3.1.9), encoded by GENE4067387. Rhea 18161, 18162; KEGG R03991; MetaNetX MNXR95203.
- Acetoacetyl-CoA + CoA ⇌ 2 Acetyl-CoA in the peroxisome. Acetyl-CoA:acetyl-CoA_C-acetyltransferase (EC 2.3.1.9), encoded by GENE4067387. Rhea 21036, 21037; KEGG R00238; MetaNetX MNXR95194.
- 3-Oxohexanoyl-CoA + CoA ⇌ Acetyl-CoA + Butanoyl-CoA in the peroxisome. butanoyl-CoA:acetyl-CoA_C-butanoyltransferase (EC 2.3.1.16, 2.3.1.9), encoded by GENE4067387 or GENE4067387. Rhea 31111, 31112; KEGG R01177; MetaNetX MNXR95196.
- 3-Oxooctanoyl-CoA + CoA ⇌ Acetyl-CoA + Hexanoyl-CoA (n-C6:0CoA) in the peroxisome. Hexanoyl-CoA:acetyl-CoA_C-acyltransferase (EC 2.3.1.9), encoded by GENE4067387. MetaNetX MNXR95197.
- 3-Oxodecanoyl-CoA + CoA ⇌ Acetyl-CoA + Octanoyl-CoA (n-C8:0CoA) in the peroxisome. Octanoyl-CoA:acetyl-CoA_C-acyltransferase (EC 2.3.1.16, 2.3.1.9), encoded by GENE4067387. Rhea 31087, 31088; KEGG R03778; MetaNetX MNXR95198.
- 3-Oxododecanoyl-CoA + CoA ⇌ Acetyl-CoA + Decanoyl-CoA (n-C10:0CoA) in the peroxisome. Decanoyl-CoA:acetyl-CoA_C-acyltransferase (EC 2.3.1.9), encoded by GENE4067387. MetaNetX MNXR95199.
- 3-Oxotetradecanoyl-CoA + CoA ⇌ Acetyl-CoA + Dodecanoyl-CoA (n-C12:0CoA) in the peroxisome. Lauroyl-CoA:acetyl-CoA_C-acyltransferase (EC 2.3.1.16, 2.3.1.9), encoded by GENE4067387. Rhea 31091, 31092; KEGG R03858; MetaNetX MNXR95201.
- Dodecanoyl-CoA (n-C12:0CoA) + FAD → trans-Dodec-2-enoyl-CoA + FADH2 in the peroxisome. Lauroyl-CoA:(acceptor)_2,3-oxidoreductase (EC 1.3.3.6, 1.3.8.7, 1.3.8.8, 1.3.99.-, 1.3.99.3), encoded by GENE4064811 or GENE4067304 or GENE4067030 or GENE4067661 or GENE4067661 or GENE4067304 or GENE4064811 or GENE4067030 or GENE4067492 or GENE4067304 or GENE4064811 or GENE4067030 or GENE4067661 or GENE4067304 or GENE4064811 or GENE4067030 or GENE4067661 or GENE4067030 or GENE4064811 or GENE4067304 or GENE4067661 or GENE4065020. Rhea 31039, 31040; KEGG R03857; MetaNetX MNXR95299.
- trans-Dodec-2-enoyl-CoA + H2O ⇌ (S)-3-Hydroxydodecanoyl-CoA in the peroxisome. (S)-3-Hydroxydodecanoyl-CoA_hydro-lyase (EC 4.2.1.17, 4.2.1.74), no gene assigned. Rhea 31075, 31076; KEGG R04170; MetaNetX MNXR97890.
- (S)-3-Hydroxydodecanoyl-CoA + NAD+ ⇌ 3-Oxododecanoyl-CoA + NADH in the peroxisome. (S)-3-hydroxydodecanoyl-CoA:NAD_oxidoreductase, no gene assigned.
- Decanoyl-CoA (n-C10:0CoA) + FAD → trans-Dec-2-enoyl-CoA + FADH2 in the peroxisome. Decanoyl-CoA:(acceptor)_2,3-oxidoreductase (EC 1.3.99.3), encoded by GENE4064811 or GENE4067304 or GENE4067030 or GENE4067661 or GENE4067661 or GENE4067304 or GENE4064811 or GENE4067030 or GENE4067492 or GENE4067304 or GENE4064811 or GENE4067030 or GENE4067661 or GENE4067304 or GENE4064811 or GENE4067030 or GENE4067661 or GENE4067030 or GENE4064811 or GENE4067304 or GENE4067661 or GENE4065020. MetaNetX MNXR95298.
- trans-Dec-2-enoyl-CoA + H2O ⇌ (S)-3-Hydroxydecanoyl-CoA in the peroxisome. (S)-Hydroxydecanoyl-CoA_hydro-lyase (EC 4.2.1.17, 4.2.1.74), no gene assigned. Rhea 31191, 31192; KEGG R04744; MetaNetX MNXR97889.
- (S)-3-Hydroxydecanoyl-CoA + NAD+ ⇌ 3-Oxodecanoyl-CoA + NADH in the peroxisome. (S)-hydroxydecanoyl-CoA:NAD_oxidoreductase (EC 1.1.1.211, 1.1.1.35), encoded by GENE4066802 or GENE4068585 or NF. Rhea 31187, 31188; KEGG R04743; MetaNetX MNXR100545.
- FAD + Octanoyl-CoA (n-C8:0CoA) → FADH2 + trans-Oct-2-enoyl-CoA in the peroxisome. Octanoyl-CoA:oxygen_2-oxidoreductase (EC 1.3.3.6, 1.3.8.7, 1.3.8.8, 1.3.99.-, 1.3.99.3), encoded by GENE4064811 or GENE4067304 or GENE4067030 or GENE4067661 or GENE4067661 or GENE4067304 or GENE4064811 or GENE4067030 or GENE4067492 or GENE4067304 or GENE4064811 or GENE4067030 or GENE4067661 or GENE4067304 or GENE4064811 or GENE4067030 or GENE4067661 or GENE4067030 or GENE4064811 or GENE4067304 or GENE4067661 or GENE4065020. Rhea 30943, 30944; KEGG R03777; MetaNetX MNXR95304.
- H2O + trans-Oct-2-enoyl-CoA ⇌ (S)-3-Hydroxyoctanoyl-CoA in the peroxisome. (S)-Hydroxyoctanoyl-CoA_hydro-lyase (EC 4.2.1.17, 4.2.1.74), no gene assigned. Rhea 31199, 31200; KEGG R04746; MetaNetX MNXR97888.
- (S)-3-Hydroxyoctanoyl-CoA + NAD+ ⇌ 3-Oxooctanoyl-CoA + NADH in the peroxisome. (S)-hydroxyoctanoyl-CoA:NAD_oxidoreductase (EC 1.1.1.211, 1.1.1.35), encoded by GENE4066802 or GENE4068585 or NF. Rhea 31195, 31196; KEGG R04745; MetaNetX MNXR100544.
- FAD + Hexanoyl-CoA (n-C6:0CoA) → FADH2 + trans-Hex-2-enoyl-CoA in the peroxisome. Hexanoyl-CoA:(acceptor)_2,3-oxidoreductase (EC 1.3.99.3), encoded by GENE4064811 or GENE4067304 or GENE4067030 or GENE4067661 or GENE4067661 or GENE4067304 or GENE4064811 or GENE4067030 or GENE4067492 or GENE4067304 or GENE4064811 or GENE4067030 or GENE4067661 or GENE4067304 or GENE4064811 or GENE4067030 or GENE4067661 or GENE4067030 or GENE4064811 or GENE4067304 or GENE4067661 or GENE4065020. MetaNetX MNXR95303.
- H2O + trans-Hex-2-enoyl-CoA ⇌ (S)-3-Hydroxyhexanoyl-CoA in the peroxisome. (S)-Hydroxyhexanoyl-CoA_hydro-lyase (EC 4.2.1.17, 4.2.1.74), no gene assigned. Rhea 30547, 30548; KEGG R04749; MetaNetX MNXR97886.
- (S)-3-Hydroxyhexanoyl-CoA + NAD+ ⇌ 3-Oxohexanoyl-CoA + NADH in the peroxisome. (S)-hydroxyhexanoyl-CoA:NAD_oxidoreductase (EC 1.1.1.211, 1.1.1.35), encoded by GENE4066802 or GENE4068585 or NF. Rhea 31143, 31144; KEGG R04748; MetaNetX MNXR100543.
- Butanoyl-CoA + FAD → Crotonoyl-CoA + FADH2 in the peroxisome. Butanoyl-CoA:oxygen_2-oxidoreductase (EC 1.3.3.6, 1.3.8.1, 1.3.8.7, 1.3.99.-, 1.3.99.3), encoded by GENE4064811 or GENE4067304 or GENE4067030 or GENE4067661 or GENE4067661 or GENE4067304 or GENE4064811 or GENE4067030 or GENE4067492 or GENE4067304 or GENE4064811 or GENE4067030 or GENE4067661 or GENE4067304 or GENE4064811 or GENE4067030 or GENE4067661 or GENE4067030 or GENE4064811 or GENE4067304 or GENE4067661 or GENE4065020. Rhea 24004, 24005; KEGG R01175; MetaNetX MNXR95302.
- Crotonoyl-CoA + H2O ⇌ (S)-3-Hydroxybutanoyl-CoA in the peroxisome. (S)-3-Hydroxybutanoyl-CoA_hydro-lyase (EC 4.2.1.150, 4.2.1.17, 4.2.1.55), no gene assigned. Rhea 26558, 26559; KEGG R03026; MetaNetX MNXR97883.
- (S)-3-Hydroxybutanoyl-CoA + NAD+ ⇌ Acetoacetyl-CoA + NADH in the peroxisome. (S)-3-Hydroxybutanoyl-CoA:NAD_oxidoreductase (EC 1.1.1.35), encoded by GENE4066802 or GENE4068585 or NF. Rhea 30799, 30800; KEGG R01975; MetaNetX MNXR100541.
- FAD + Tetradecanoyl-CoA (n-C14:0CoA) → FADH2 + trans-Tetradec-2-enoyl-CoA in the peroxisome. Tetradecanoyl-CoA:(acceptor)_2,3-oxidoreductase (EC 1.3.3.6, 1.3.8.7, 1.3.8.8, 1.3.8.9, 1.3.99.-, 1.3.99.3), encoded by GENE4064811 or GENE4067304 or GENE4067030 or GENE4067661 or GENE4067661 or GENE4067304 or GENE4064811 or GENE4067030 or GENE4067492 or GENE4067304 or GENE4064811 or GENE4067030 or GENE4067661 or GENE4067304 or GENE4064811 or GENE4067030 or GENE4067661 or GENE4067030 or GENE4064811 or GENE4067304 or GENE4067661 or GENE4065020. Rhea 28358, 28359; KEGG R03990; MetaNetX MNXR95300.
- H2O + trans-Tetradec-2-enoyl-CoA ⇌ (S)-3-Hydroxytetradecanoyl-CoA in the peroxisome. (S)-3-Hydroxytetradecanoyl-CoA_hydro-lyase (EC 4.2.1.17, 4.2.1.74), no gene assigned. Rhea 31171, 31172; KEGG R04740; MetaNetX MNXR97891.
- (S)-3-Hydroxytetradecanoyl-CoA + NAD+ ⇌ 3-Oxotetradecanoyl-CoA + NADH in the peroxisome. (S)-3-Hydroxytetradecanoyl-CoA:NAD_oxidoreductase (EC 1.1.1.211, 1.1.1.35), encoded by GENE4066802 or GENE4068585 or NF. Rhea 31167, 31168; KEGG R04739; MetaNetX MNXR100547.
- linoleic acid (all cis C18:2) n-6 + NADH + O2 → 2 H2O + gamma-linolenic acid + NAD+ in the cytosol. linoleoyl-CoA_delta6-desaturase, no gene assigned. MetaNetX MNXR101104.
- 1-hexadecanoyl-sn-glycerol 3-phosphate + Palmitoyl-CoA (n-C16:0CoA) → 12dgr160160g3p + CoA in the cytosol. 12DGR160160G3P_ACYLTRANSFERASE, no gene assigned.
- 12dgr160160g3p + H2O → 12dgr160160 + Phosphate in the cytosol. 12DGR160160G3P_PHOSPHATIDATEPHOSPHATASE, no gene assigned.
- 12dgr160160 [cytosol] ⇌ 12dgr160160 [chloroplast]. 12DGR160160_TRH, no gene assigned.
- 12dgr160160 + UDP-galactose → mgdg160160 + UDP in the chloroplast. MGDG160160_SYN, no gene assigned.
- 12dgr160160 + Palmitoyl-CoA (n-C16:0CoA) → CoA + Triacylglycerol (16:0/16:0/16:0) in the chloroplast. TG160160160, no gene assigned.
- 12dgr160160 + H2O → Hexadecanoate (n-C16:0) + 1-monoacylglycerol (16:0) in the cytosol. DAG160160_ACHYD, no gene assigned.
- 1-hexadecanoyl-sn-glycerol 3-phosphate + acoa1619Z → 12dgr1601619Zg3p + CoA in the cytosol. 12DGR1601619ZG3P_ACYLTRANSFERASE, no gene assigned.
- 12dgr1601619Zg3p + H2O → 12dgr1601619Z + Phosphate in the cytosol. 12DGR1601619ZG3P_PHOSPHATIDATEPHOSPHATASE, no gene assigned.
- 12dgr1601619Z + cdpchol → CMP + pchol1601619Z in the cytosol. PCHOL1601619Z_SYN, no gene assigned.
- 1-hexadecanoyl-sn-glycerol 3-phosphate + acoa1819Z → 12dgr1601819Zg3p + CoA in the cytosol. 12DGR1601819ZG3P_ACYLTRANSFERASE, no gene assigned.
- 12dgr1601819Zg3p + H2O → 1,2-Diacyl-sn-glycerol (1-hexadecanoyl,2-(9Z)-octadecenoyl, 16:0/18:1(9Z)) + Phosphate in the cytosol. 12DGR1601819ZG3P_PHOSPHATIDATEPHOSPHATASE, no gene assigned.
- 1,2-Diacyl-sn-glycerol (1-hexadecanoyl,2-(9Z)-octadecenoyl, 16:0/18:1(9Z)) + H2O → ac1819Z + 1-monoacylglycerol (16:0) in the cytosol. DAG1601819Z_ACHYD, no gene assigned.
- 1,2-Diacyl-sn-glycerol (1-hexadecanoyl,2-(9Z)-octadecenoyl, 16:0/18:1(9Z)) + cdpchol → CMP + Phosphatidylcholine (16:0/18:1(9Z)) in the cytosol. PCHOL1601819Z_SYN, no gene assigned.
- 1-hexadecanoyl-sn-glycerol 3-phosphate + linoleic coenzyme A → 12dgr1601829Z12Zg3p + CoA in the cytosol. 12DGR1601829Z12ZG3P_ACYLTRANSFERASE, no gene assigned.
- 12dgr1601829Z12Zg3p + H2O → 1,2-Diacyl-sn-glycerol 16:0/18:2(9Z,12Z) + Phosphate in the cytosol. 12DGR1601829Z12ZG3P_PHOSPHATIDATEPHOSPHATASE, no gene assigned.
- 1,2-Diacyl-sn-glycerol 16:0/18:2(9Z,12Z) + H2O → ac1829Z12Z + 1-monoacylglycerol (16:0) in the cytosol. DAG1601829Z12Z_ACHYD, no gene assigned.
- 1,2-Diacyl-sn-glycerol 16:0/18:2(9Z,12Z) + cdpchol → CMP + pchol1601829Z12Z in the cytosol. PCHOL1601829Z12Z_SYN, no gene assigned.
- 1-octadecanoyl-sn-glycerol 3-phosphate + acoa1819Z → 12dgr1801819Zg3p + CoA in the cytosol. 12DGR1801819ZG3P_ACYLTRANSFERASE, no gene assigned.
- 12dgr1801819Zg3p + H2O → 1,2-Diacyl-sn-glycerol (1-octadecanoyl,2-(9Z)-octadecenoyl, 18:0/18:1(9Z)) + Phosphate in the cytosol. 12DGR1801819ZG3P_PHOSPHATIDATEPHOSPHATASE, no gene assigned.
- 1,2-Diacyl-sn-glycerol (1-octadecanoyl,2-(9Z)-octadecenoyl, 18:0/18:1(9Z)) + H2O → ac1819Z + 1-monoacylglycerol (18:0) in the cytosol. DAG1801819Z_ACHYD, no gene assigned.
- 1,2-Diacyl-sn-glycerol (1-octadecanoyl,2-(9Z)-octadecenoyl, 18:0/18:1(9Z)) + cdpchol → CMP + pchol1801819Z in the cytosol. PCHOL1801819Z_SYN, no gene assigned.
- 1-octadecanoyl-sn-glycerol 3-phosphate + linoleic coenzyme A → 12dgr1801829Z12Zg3p + CoA in the cytosol. 12DGR1801829Z12ZG3P_ACYLTRANSFERASE, no gene assigned.
- 12dgr1801829Z12Zg3p + H2O → 12dgr1801829Z12Z + Phosphate in the cytosol. 12DGR1801829Z12ZG3P_PHOSPHATIDATEPHOSPHATASE, no gene assigned.
- 12dgr1801829Z12Z + H2O → ac1829Z12Z + 1-monoacylglycerol (18:0) in the cytosol. DAG1801829Z12Z_ACHYD, no gene assigned.
- 12dgr1801829Z12Z + cdpchol → CMP + pchol1801829Z12Z in the cytosol. PCHOL1801829Z12Z_SYN, no gene assigned.
- 1-octadecanoyl-sn-glycerol 3-phosphate + alpha-Linolenoyl-CoA → 12dgr1801839Z12Z15Zg3p + CoA in the cytosol. 12DGR1801839Z12Z15ZG3P_ACYLTRANSFERASE, no gene assigned.
- 12dgr1801839Z12Z15Zg3p + H2O → 12dgr1801839Z12Z15Z + Phosphate in the cytosol. 12DGR1801839Z12Z15ZG3P_PHOSPHATIDATEPHOSPHATASE, no gene assigned.
- 12dgr1801839Z12Z15Z + cdpchol → CMP + pchol1801839Z12Z15Z in the cytosol. PCHOL1801839Z12Z15Z_SYN, no gene assigned.
- Glycerol 3-phosphate + linoleic coenzyme A → 1octadecedi(9Z12Z)g3p + CoA in the cytosol. 1OCTADECEDI(9Z12Z)G3P_ACYLTRANSFERASE, no gene assigned.
- 1octadecedi(9Z12Z)g3p + linoleic coenzyme A → 12dgr1829Z12Z1829Z12Zg3p + CoA in the cytosol. 12DGR1829Z12Z1829Z12ZG3P_ACYLTRANSFERASE, no gene assigned.
- 12dgr1829Z12Z1829Z12Zg3p + H2O → 12dgr1829Z12Z1829Z12Z + Phosphate in the cytosol. 12DGR1829Z12Z1829Z12ZG3P_PHOSPHATIDATEPHOSPHATASE, no gene assigned.
- 12dgr1829Z12Z1829Z12Z + H2O → ac1829Z12Z + mag1829Z12Z in the cytosol. DAG1829Z12Z1829Z12Z_ACHYD, no gene assigned.
- 12dgr1829Z12Z1829Z12Z + cdpchol → CMP + pchol1829Z12Z1829Z12Z in the cytosol. PCHOL1829Z12Z1829Z12Z_SYN, no gene assigned.
- Glycerol 3-phosphate + alpha-Linolenoyl-CoA → 1octadecetri(9Z12Z15Z)g3p + CoA in the cytosol. 1OCTADECETRI(9Z12Z15Z)G3P_ACYLTRANSFERASE, no gene assigned.
- 1octadecetri(9Z12Z15Z)g3p + linoleic coenzyme A → 12dgr1839Z12Z15Z1829Z12Zg3p + CoA in the cytosol. 12DGR1839Z12Z15Z1829Z12ZG3P_ACYLTRANSFERASE, no gene assigned.
- 12dgr1839Z12Z15Z1829Z12Zg3p + H2O → 12dgr1839Z12Z15Z1829Z12Z + Phosphate in the cytosol. 12DGR1839Z12Z15Z1829Z12ZG3P_PHOSPHATIDATEPHOSPHATASE, no gene assigned.
- 12dgr1839Z12Z15Z1829Z12Z + H2O → ac1829Z12Z + mag1839Z12Z15Z in the cytosol. DAG1839Z12Z15Z1829Z12Z_ACHYD, no gene assigned.
- 12dgr1839Z12Z15Z1829Z12Z + cdpchol → CMP + pchol1839Z12Z15Z1829Z12Z in the cytosol. PCHOL1839Z12Z15Z1829Z12Z_SYN, no gene assigned.
- 1octadecetri(9Z12Z15Z)g3p + alpha-Linolenoyl-CoA → 12dgr1839Z12Z15Z1839Z12Z15Zg3p + CoA in the cytosol. 12DGR1839Z12Z15Z1839Z12Z15ZG3P_ACYLTRANSFERASE, no gene assigned.
- 12dgr1839Z12Z15Z1839Z12Z15Zg3p + H2O → 12dgr1839Z12Z15Z1839Z12Z15Z + Phosphate in the cytosol. 12DGR1839Z12Z15Z1839Z12Z15ZG3P_PHOSPHATIDATEPHOSPHATASE, no gene assigned.
- 12dgr1839Z12Z15Z1839Z12Z15Z + H2O → alpha-Linolenic acid, C18:3, n-3 + mag1839Z12Z15Z in the cytosol. DAG1839Z12Z15Z1839Z12Z15Z_ACHYD, no gene assigned.
- 12dgr1839Z12Z15Z1839Z12Z15Z + cdpchol → CMP + pchol1839Z12Z15Z1839Z12Z15Z in the cytosol. PCHOL1839Z12Z15Z1839Z12Z15Z_SYN, no gene assigned.
- CoA [endoplasmic reticulum] ⇌ CoA [cytosol]. COA_Tr, no gene assigned.
- 2 Reduced ferredoxin + 2 H+ + Hexadecanoate (n-C16:0) + O2 → ac16112Z + 2 Oxidized ferredoxin + 2 H2O in the chloroplast. DESATAC16112Z[h], no gene assigned.
- 2 Reduced ferredoxin + 2 H+ + Hexadecanoate (n-C16:0) + O2 → ac16115Z + 2 Oxidized ferredoxin + 2 H2O in the chloroplast. DESATAC16115Z[h], no gene assigned.
- 2 Reduced ferredoxin + 2 H+ + Hexadecanoate (n-C16:0) + O2 → ac1616Z + 2 Oxidized ferredoxin + 2 H2O in the chloroplast. DESATAC1616Z[h], no gene assigned.
- 2 Reduced ferredoxin + 2 H+ + Hexadecanoate (n-C16:0) + O2 → ac1619Z + 2 Oxidized ferredoxin + 2 H2O in the chloroplast. DESATAC1619Z[h], no gene assigned.
- dotriacontaac + 2 Reduced ferredoxin + 2 H+ + O2 → ac3219Z + 2 Oxidized ferredoxin + 2 H2O in the cytosol. DESATAC3219Z[c], no gene assigned.
- dotriacontaac + 2 Reduced ferredoxin + 2 H+ + O2 → ac3219Z + 2 Oxidized ferredoxin + 2 H2O in the chloroplast. DESATAC3219Z[h], no gene assigned.
- CDPethanolamine [cytosol] ⇌ cdpea [chloroplast]. CDPEATr, no gene assigned.
- ATP + CoA + Hexadecanoate (n-C16:0) → AMP + Palmitoyl-CoA (n-C16:0CoA) + Diphosphate in the chloroplast. FACOAL160h, no gene assigned.
- Glycerol 3-phosphate + Palmitoyl-CoA (n-C16:0CoA) → 1-hexadecanoyl-sn-glycerol 3-phosphate + CoA in the chloroplast. 1HDECG3P_ACYLTRANSFERASE1, no gene assigned.
- 1-hexadecanoyl-sn-glycerol 3-phosphate + Palmitoyl-CoA (n-C16:0CoA) → CoA + pa160160 in the chloroplast. AGPAT160160[h], no gene assigned.
- CTP + pa160160 → cdp12dgr160160 + Diphosphate in the chloroplast. CDPDAGS160160, no gene assigned.
- cdp12dgr160160 + myo-Inositol → CMP + pail160160 in the chloroplast. CDIPT160160h, no gene assigned.
- cdp12dgr160160 + Glycerol 3-phosphate → CMP + pgp160160 in the chloroplast. PGPS160160H, no gene assigned.
- H2O + pgp160160 → pg160160 + Phosphate in the chloroplast. PGPP160160H, no gene assigned.
- NADH + O2 + Palmitoyl-CoA (n-C16:0CoA) → acoa16112Z + 2 H2O + NAD+ in the chloroplast. DESAT16112Z, no gene assigned.
- NADH + O2 + Palmitoyl-CoA (n-C16:0CoA) → acoa1616Z + 2 H2O + NAD+ in the chloroplast. DESAT1616Z, no gene assigned.
- alpha-D-glucose 6 phosphate [cytosol] ⇌ alpha-D-glucose 6 phosphate [endoplasmic reticulum]. G6P_Tr, no gene assigned.
- alpha-D-glucose 6 phosphate + NADP+ ⇌ 6-phospho-D-glucono-1,5-lactone + NADPH in the endoplasmic reticulum. Glucose 6 phosphate dehydrogenase  endoplasmic reticulum (EC 1.1.1.363, 1.1.1.49), no gene assigned. Rhea 15841, 15842; KEGG R00835; MetaNetX MNXR99907.
- 6-phospho-D-glucono-1,5-lactone + H2O → 6-Phospho-D-gluconate in the endoplasmic reticulum. 6-phosphogluconolactonase, endoplasmic reticulum (EC 3.1.1.31), no gene assigned. Rhea 12556, 12557; KEGG R02035; MetaNetX MNXR102539.
- 6-Phospho-D-gluconate [endoplasmic reticulum] ⇌ 6-Phospho-D-gluconate [cytosol]. 6PGC_TrC, no gene assigned.
- H2O [cytosol] ⇌ H2O [endoplasmic reticulum]. H2Or_transport, no gene assigned.
- H+ [Golgi apparatus] ⇌ H+ [cytosol]. Proton transport, Golgi, no gene assigned. Rhea 34979, 34980; MetaNetX MNXR100765.
- 2-Oxoglutarate + L-Isoleucine ⇌ (S)-3-Methyl-2-oxopentanoate + L-Glutamate in the cytosol. ILETAc, no gene assigned.
- (S)-3-Methyl-2-oxopentanoate + CoA + NAD+ → (S)-2-Methylbutanoyl-CoA + CO2 + NADH in the cytosol. OIVD3c, no gene assigned.
- (S)-2-Methylbutanoyl-CoA + FAD ⇌ trans-2-Methylbut-2-enoyl-CoA + FADH2 in the cytosol. MCDHc, no gene assigned.
- trans-2-Methylbut-2-enoyl-CoA + H2O → (S)-3-Hydroxy-2-methylbutyryl-CoA in the cytosol. ECOAH9c, no gene assigned.
- (S)-3-Hydroxy-2-methylbutyryl-CoA + NAD+ ⇌ 2-Methyl-3-acetoacetyl-CoA + NADH in the cytosol. HACD9c, no gene assigned.
- 2-Methyl-3-acetoacetyl-CoA + CoA → Acetyl-CoA + Propanoyl-CoA in the cytosol. ACACT10c, no gene assigned.
- myo-Inositol [cytosol] ⇌ myo-Inositol [chloroplast]. INOST_TR, no gene assigned.
- NADP+ [endoplasmic reticulum] ⇌ NADP+ [cytosol]. NADP_Trc, no gene assigned.
- NADPH [cytosol] → NADPH [endoplasmic reticulum]. NADPH transporter, endoplasmic reticulum, no gene assigned. MetaNetX MNXR101894.
- H2O + UDP → Phosphate + ump + H+ in the endoplasmic reticulum. Nucleoside-diphosphatase (UDP), endoplasmic reticulum (EC 3.1.3.2, 3.6.1.5, 3.6.1.6, 3.6.1.9), no gene assigned. KEGG R00155; MetaNetX MNXR101931.
- UDP-glucose [cytosol] + ump [endoplasmic reticulum] → UDP-glucose [endoplasmic reticulum] + UMP [cytosol]. UDP-Glc endoplasmic reticulum transport via CMP antiport, no gene assigned. MetaNetX MNXR143429.
- ump [endoplasmic reticulum] → UMP [cytosol]. UMPtC, no gene assigned.
- O2 [cytosol] ⇌ O2 [endoplasmic reticulum]. O2  transport  endoplasmic reticulum, no gene assigned. MetaNetX MNXR102090.
- S-Adenosyl-L-methionine + Ethanolamine phosphate ⇌ S-Adenosyl-L-homocysteine + N-Methylethanolamine phosphate in the cytosol. PETHMT[c], no gene assigned.
- S-Adenosyl-L-methionine + N-Methylethanolamine phosphate ⇌ S-Adenosyl-L-homocysteine + ethadmp in the cytosol. PETHDMT[c], no gene assigned.
- S-Adenosyl-L-methionine + ethadmp ⇌ S-Adenosyl-L-homocysteine + cholp in the cytosol. PETHTMT[c], no gene assigned.
- cholp + CTP → cdpchol + Diphosphate in the cytosol. Choline phosphate cytididyltransferase (EC 2.7.7.15), no gene assigned. Rhea 18997, 18998; KEGG R01890; MetaNetX MNXR96686.
- Phosphate [endoplasmic reticulum] → Phosphate [cytosol]. Pitr, no gene assigned.
- Palmitoyl-CoA (n-C16:0CoA) [cytosol] ⇌ Palmitoyl-CoA (n-C16:0CoA) [endoplasmic reticulum]. pmtcoa_TRANSFERASE3, no gene assigned.
- Palmitoyl-CoA (n-C16:0CoA) + Sphinganine → CoA + dhcrm160160 + H+ in the endoplasmic reticulum. DHCER160_160, no gene assigned.
- dhcrm160160 + 2 H+ + NADPH + O2 → crm160160 + 2 H2O + NADP+ in the endoplasmic reticulum. CER160_160_SYN, no gene assigned.
- Palmitoyl-CoA (n-C16:0CoA) + Sphinganine → CoA + dhcrm160180 in the endoplasmic reticulum. DHCER160_180, no gene assigned.
- dhcrm160180 + 2 H+ + NADPH + O2 → crm160180 + 2 H2O + NADP+ in the endoplasmic reticulum. CER160_180_SYN, no gene assigned.
- Palmitoyl-CoA (n-C16:0CoA) + Sphinganine → CoA + dhcrm200160 + H+ in the endoplasmic reticulum. DHCER200_160, no gene assigned.
- dhcrm200160 + 2 H+ + NADPH + O2 → crm200160 + 2 H2O + NADP+ in the endoplasmic reticulum. CER200_160_SYN, no gene assigned.
- Sphinganine [cytosol] ⇌ Sphinganine [endoplasmic reticulum]. SPHGN_Tr, no gene assigned.
- UDP [cytosol] → UDP [endoplasmic reticulum]. UDP[r], no gene assigned.
- UDP-glucose [cytosol] → UDP-glucose [endoplasmic reticulum]. UDPG[r], no gene assigned.
- Acetyl-CoA + Butanoyl-CoA ⇌ 3-Oxohexanoyl-CoA + CoA in the mitochondrion. acetyl-CoA C-acyltransferase (C6:0) (EC 2.3.1.16, 2.3.1.9), encoded by GENE4067387. Rhea 31111, 31112; KEGG R01177; MetaNetX MNXR95196.
- 3-Oxohexanoyl-CoA + NADH → (S)-3-Hydroxyhexanoyl-CoA + NAD+ in the mitochondrion. 3-hydroxyacyl-CoA dehydrogenase (C6:0) (EC 1.1.1.211, 1.1.1.35), encoded by GENE4066802 or GENE4068585 or NF. Rhea 31143, 31144; KEGG R04748; MetaNetX MNXR100543.
- Acetyl-CoA + Hexanoyl-CoA (n-C6:0CoA) ⇌ 3-Oxooctanoyl-CoA + CoA in the mitochondrion. acetyl-CoA C-acyltransferase (C8:0) (EC 2.3.1.9), encoded by GENE4067387. MetaNetX MNXR95197.
- 3-Oxooctanoyl-CoA + NADH ⇌ (S)-3-Hydroxyoctanoyl-CoA + NAD+ in the mitochondrion. 3-hydroxyacyl-CoA dehydrogenase (C8:0) (EC 1.1.1.211, 1.1.1.35), encoded by GENE4066802 or GENE4068585 or NF. Rhea 31195, 31196; KEGG R04745; MetaNetX MNXR100544.
- (S)-3-Hydroxyoctanoyl-CoA → H2O + trans-Oct-2-enoyl-CoA in the mitochondrion. enoyl-CoA hydratase (C8:0) (EC 4.2.1.17, 4.2.1.74), no gene assigned. Rhea 31199, 31200; KEGG R04746; MetaNetX MNXR97888.
- Acetyl-CoA + Decanoyl-CoA (n-C10:0CoA) ⇌ 3-Oxododecanoyl-CoA + CoA in the mitochondrion. acetyl-CoA C-acyltransferase (C12:0) (EC 2.3.1.9), encoded by GENE4067387. MetaNetX MNXR95199.
- 3-Oxododecanoyl-CoA + NADH ⇌ (S)-3-Hydroxydodecanoyl-CoA + NAD+ in the mitochondrion. 3-hydroxyacyl-CoA dehydrogenase (C12:0) (EC 1.1.1.211, 1.1.1.35), encoded by GENE4066802 or GENE4068585 or NF. Rhea 31179, 31180; KEGG R04741; MetaNetX MNXR100546.
- (S)-3-Hydroxydodecanoyl-CoA → trans-Dodec-2-enoyl-CoA + H2O in the mitochondrion. enoyl-CoA hydratase (C12:0) (EC 4.2.1.17, 4.2.1.74), no gene assigned. Rhea 31075, 31076; KEGG R04170; MetaNetX MNXR97890.
- Acetyl-CoA + Dodecanoyl-CoA (n-C12:0CoA) ⇌ 3-Oxotetradecanoyl-CoA + CoA in the mitochondrion. acetyl-CoA C-acyltransferase (C14:0) (EC 2.3.1.16, 2.3.1.9), encoded by GENE4067387. Rhea 31091, 31092; KEGG R03858; MetaNetX MNXR95201.
- 3-Oxotetradecanoyl-CoA + NADH ⇌ (S)-3-Hydroxytetradecanoyl-CoA + NAD+ in the mitochondrion. 3-hydroxyacyl-CoA dehydrogenase (C14:0) (EC 1.1.1.211, 1.1.1.35), encoded by GENE4066802 or GENE4068585 or NF. Rhea 31167, 31168; KEGG R04739; MetaNetX MNXR100547.
- (S)-3-Hydroxytetradecanoyl-CoA → H2O + trans-Tetradec-2-enoyl-CoA in the mitochondrion. enoyl-CoA hydratase (C14:0) (EC 4.2.1.17, 4.2.1.74), no gene assigned. Rhea 31171, 31172; KEGG R04740; MetaNetX MNXR97891.
- NADPH + trans-Tetradec-2-enoyl-CoA → NADP+ + Tetradecanoyl-CoA (n-C14:0CoA) in the mitochondrion. trans-2-enoyl-CoA reductase (NADPH) (C14:0) (EC 1.3.1.38, 1.3.1.8), encoded by GENE4068015. Rhea 44968, 44969; KEGG R03989; MetaNetX MNXR95374.
- Acetyl-CoA + Tetradecanoyl-CoA (n-C14:0CoA) → 3-Oxohexadecanoyl-CoA + CoA in the mitochondrion. acetyl-CoA C-acyltransferase (C16:0) (EC 2.3.1.155, 2.3.1.16, 2.3.1.9), encoded by GENE4067387. Rhea 18161, 18162; KEGG R03991; MetaNetX MNXR95203.
- 3-Oxohexadecanoyl-CoA + NADH ⇌ (S)-3-Hydroxyhexadecanoyl-CoA + NAD+ in the mitochondrion. 3-hydroxyacyl-CoA dehydrogenase (C16:0) (EC 1.1.1.211, 1.1.1.35), encoded by GENE4066802 or GENE4068585 or NF. Rhea 31159, 31160; KEGG R04737; MetaNetX MNXR100548.
- Hexanoyl-CoA (n-C6:0CoA) + NADP+ → trans-Hex-2-enoyl-CoA + NADPH in the mitochondrion. trans-2-enoyl-CoA reductase (NADPH) (C6:0) (EC 1.3.1.8), encoded by GENE4068015. MetaNetX MNXR95370.
- NADP+ + Octanoyl-CoA (n-C8:0CoA) → NADPH + trans-Oct-2-enoyl-CoA in the mitochondrion. trans-2-enoyl-CoA reductase (NADPH) (C8:0) (EC 1.3.1.38, 1.3.1.8), encoded by GENE4068015. Rhea 44952, 44953; KEGG R03776; MetaNetX MNXR95371.
- Decanoyl-CoA (n-C10:0CoA) + NADP+ → trans-Dec-2-enoyl-CoA + NADPH in the mitochondrion. trans-2-enoyl-CoA reductase (NADPH) (C10:0) (EC 1.3.1.8), encoded by GENE4068015. MetaNetX MNXR95372.
- Dodecanoyl-CoA (n-C12:0CoA) + NADP+ → trans-Dodec-2-enoyl-CoA + NADPH in the mitochondrion. trans-2-enoyl-CoA reductase (NADPH) (C12:0) (EC 1.3.1.38, 1.3.1.8), encoded by GENE4068015. Rhea 44964, 44965; KEGG R03856; MetaNetX MNXR95373.
- NADP+ + Palmitoyl-CoA (n-C16:0CoA) → trans-Hexadec-2-enoyl-CoA + NADPH in the mitochondrion. trans-2-enoyl-CoA reductase (NADPH) (C16:0) (EC 1.3.1.38, 1.3.1.8), encoded by GENE4068015. Rhea 36143, 36144; KEGG R01278; MetaNetX MNXR95375.
- NADP+ + Palmitoyl-CoA (n-C16:0CoA) → trans-Hexadec-2-enoyl-CoA + NADPH in the cytosol. trans-2-enoyl-CoA reductase (NADPH) (C16:0), no gene assigned.
- Acetyl-CoA + Carboxybiotin-carboxyl-carrier protein ⇌ Holo-[carboxylase] + Malonyl-CoA in the chloroplast. acetyl-CoA carboxylase (biotin-dependent) (EC 6.4.1.2), encoded by (GENE4068291 or GENE4066936 or GENE4067618 or GENE4065894) and (GENE2038492 or GENE2038442 or GENE4065316 or GENE4065894 or GENE4067618 or GENE4066235 or GENE4066869 or GENE4066936). Rhea 11308, 11309; KEGG R00742; MetaNetX MNXR95219.
- ATP + Holo-[carboxylase] + Bicarbonate → ADP + Carboxybiotin-carboxyl-carrier protein + Phosphate in the chloroplast. biotin_carboxylase (EC 6.3.4.14, 6.4.1.1), encoded by (GENE4065894 or GENE4067618 or GENE4066235 or GENE4066869 or GENE4066936) and (GENE4066936 or GENE4067618 or GENE4065894 or GENE4068291). KEGG R04385; MetaNetX MNXR96330.